# Quorum sensing - Chlamydia trachomatis F/SotonF3
KEGG pathway ctrf02024
Organism: Chlamydia trachomatis F/SotonF3 (Prokaryotes > Bacteria > Chlamydiota > Chlamydia)
Projected from a reference pathway through KEGG orthologs, so not all of it need apply to this organism.
Only part of this genome's gene assignments is listed here.
Class: Cellular Processes > Cellular community - prokaryotes

Genes
- SOTONF3_00733: dipeptide transporter ATP-binding subunit [K02032]
- SOTONF3_00745: preprotein translocase subunit SecA [K03070; EC 7.4.2.8]
- SOTONF3_00027: signal recognition particle protein [K03106; EC 3.6.5.4]
- SOTONF3_00790: preprotein translocase subunit YajC [K03210]
- SOTONF3_00206: oligopeptide transporter ATP-binding component [K10823]
- SOTONF3_00775: bifunctional diaminohydroxyphosphoribosylaminopyrimidine deaminase/5-amino-6-(5-phosphoribosylamino)uracil reductase [K11752; EC 3.5.4.26, 1.1.1.193]
